Cardiolipin Biosynthesis CL(8:0/12:0/14:0/25:0) (SMP0304952)

Organism: Mus musculus
Category: Metabolite Pathway / Metabolic

Summary:
Cardiolipin (CL) is an important component of the inner mitochondrial membrane where it constitutes about 20% of the total lipid composition. It is essential for the optimal function of numerous enzymes that are involved in mitochondrial energy metabolism (Wikipedia). Cardiolipin biosynthesis occurs mainly in the mitochondria, but there also exists an alternative synthesis route for CDP-diacylglycerol that takes place in the endoplasmic reticulum. This second route may supplement this pathway. All membrane-localized enzymes are coloured dark green in the image. First, dihydroxyacetone phosphate (or glycerone phosphate) from glycolysis is used by the cytosolic enzyme glycerol-3-phosphate dehydrogenase [NAD(+)] to synthesize sn-glycerol 3-phosphate. Second, the mitochondrial outer membrane enzyme glycerol-3-phosphate acyltransferase esterifies an acyl-group to the sn-1 position of sn-glycerol 3-phosphate to form 1-acyl-sn-glycerol 3-phosphate (lysophosphatidic acid or LPA). Third, the enzyme 1-acyl-sn-glycerol-3-phosphate acyltransferase converts LPA into phosphatidic acid (PA or 1,2-diacyl-sn-glycerol 3-phosphate) by esterifying an acyl-group to the sn-2 position of the glycerol backbone. PA is then transferred to the inner mitochondrial membrane to continue cardiolipin synthesis. Fourth, magnesium-dependent phosphatidate cytidylyltransferase catalyzes the conversion of PA into CDP-diacylglycerol. Fifth, CDP-diacylglycerol--glycerol-3-phosphate 3-phosphatidyltransferase synthesizes phosphatidylglycerophosphate (PGP). Sixth, phosphatidylglycerophosphatase and protein-tyrosine phosphatase dephosphorylates PGP to form phosphatidylglycerol (PG). Last, cardiolipin synthase catalyzes the synthesis of cardiolipin by transferring a phosphatidyl group from a second CDP-diacylglycerol to PG. It requires a divalent metal cation cofactor.

References:
PMID 3027100, PMID 3755721, PMID 3015943, PMID 1721057, PMID 16682971, PMID 16141072